Vitamin B6 metabolism in Candidatus Kinetoplastibacterium crithidii (ex Angomonas deanei ATCC 30255)
Subsystem of Path2Models BMID000000142455, a genome-scale metabolic model of Candidatus Kinetoplastibacterium crithidii (ex Angomonas deanei ATCC 30255). It holds 8 reactions and 4 genes.
The model assigns no subsystems; reactions are grouped by the KEGG pathway of their KEGG reaction, so a group may be only a fragment of its pathway. Arrows are two-way because the pipeline did not curate directions.

1. Pyridoxamine:oxygen oxidoreductase (deaminating), EC 1.4.3.5
   H2O + dioxygen + pyridoxaminium(1+) <=> NH4(+) + hydrogen peroxide + pyridoxal  (intracellular)
   Genes: CKCE_0061

2. Pyridoxamine-5'-phosphate:oxygen oxidoreductase (deaminating), EC 1.4.3.5
   H2O + pyridoxamine 5'-phosphate(1-) + dioxygen <=> NH4(+) + pyridoxal 5'-phosphate + hydrogen peroxide  (intracellular)
   Genes: CKCE_0061

3. Pyridoxine 5-phosphate:oxygen oxidoreductase, EC 1.4.3.5
   dioxygen + pyridoxine 5'-phosphate(2-) <=> pyridoxal 5'-phosphate + hydrogen peroxide  (intracellular)
   Genes: CKCE_0061

4. Pyridoxine:oxygen oxidoreductase (deaminating), EC 1.1.3.12, 1.4.3.5
   dioxygen + pyridoxine <=> hydrogen peroxide + pyridoxal  (intracellular)
   Genes: CKCE_0061

5. Pyridoxine:NADP+ 4-oxidoreductase, EC 1.1.1.65
   H(+) + pyridoxal + NADPH <=> pyridoxine + NADP(+)  (intracellular)
   Genes: CKCE_0061

6. NAD-dependent threonine 4-phosphate dehydrogenase, EC 1.1.1.262
   2 H(+) + NADH(2-) + (2S)-2-amino-3-oxo-4-(phosphonatooxy)butanoate <=> 4-(phosphonooxy)-L-threonine + NAD(+)  (intracellular)
   Genes: CKCE_0250

7. O-Phospho-4-hydroxy-L-threonine:2-oxoglutarate aminotransferase, EC 2.6.1.52
   2-oxoglutarate + 4-(phosphonooxy)-L-threonine <=> (R)-3-hydroxy-2-oxo-4-(phosphonatoooxy)butanoate + L-glutamate  (intracellular)
   Genes: CKCE_0185

8. pyridoxine 5'-phosphate synthase, EC 2.6.99.2
   H(+) + 2 H2O + pyridoxine 5'-phosphate(2-) + phosphate <=> 3-ammonio-2-oxopropyl phosphate(1-) + 1-deoxy-D-xylulose 5-phosphate(2-)  (intracellular)
   Genes: CKCE_0009

Genes: CKCE_0061, CKCE_0250, CKCE_0185, CKCE_0009